Valine, leucine and isoleucine degradation in Cutibacterium acnes HL096PA1
Subsystem of 1134454.3 (emmamglass/PATHGENN), a genome-scale metabolic model of Cutibacterium acnes HL096PA1. It holds 15 reactions and 11 genes.
The model file names no subsystems; reactions are grouped by the subsystem or pathway that their identifiers have in BiGG, VMH, KEGG or MetaCyc, so a group may be only a fragment of its pathway.
The model names genes by KEGG entries, such as pak:HMPREF0675_3499. These are probably homologs, not this organism's own genes.

- (2S)-2-methyl-3-oxopropanoate + NAD + CoA <-> NADH + CO2 + Propionyl-CoA in the cytosol. Methylmalonate-Semialdehyde Dehydrogenase (Acylating) (EC 1.2.1.27), encoded by pak:HMPREF0675_3499.
- Propionyl-CoA + ATP + H2CO3 -> D-methylmalonyl-CoA + ADP + Phosphate + H+ in the cytosol. Propionyl-Coa Carboxylase (EC 6.4.1.3), encoded by pach:PAGK_1648 or pak:HMPREF0675_4759.
- L-methylmalonyl-CoA <-> D-methylmalonyl-CoA in the cytosol. Methylmalonyl-Coa Epimerase (EC 5.1.99.1), encoded by pak:HMPREF0675_4166.
- Methacrylyl-CoA + H2O <-> (S)-3-Hydroxyisobutyryl-CoA in the cytosol. (S)-3-Hydroxyisobutyryl-CoA hydro-lyase (EC 4.2.1.17), encoded by pak:HMPREF0675_4955 or dex:HWD60_13890.
- Dimethylacryloyl-CoA + H2O <-> 3-Hydroxyisovaleryl-CoA in the cytosol. Enoyl-Coa Hydratase, 3-Hydroxyisovaleryl-Coa Forming (EC 4.2.1.17), encoded by pak:HMPREF0675_4955 or dex:HWD60_13890.
- 2-methyl-3-hydroxy-butyryl-CoA <-> Tiglyl-CoA + H2O in the cytosol. Unsaturated Acyl-Coa Hydratase (EC 4.2.1.17), encoded by pak:HMPREF0675_4955 or dex:HWD60_13890.
- H2O + NAD + 3-Oxo-2-methylpropanoate <-> Methylmalonate + NADH + 2 H+ in the cytosol. (S)-Methylmalonate semialdehyde:NAD+ oxidoreductase (EC 1.2.1.3), encoded by sld:T261_0279.
- L-methylmalonyl-CoA <-> Succinyl-CoA in the cytosol. (R)-Methylmalonyl-Coa Coa-Carbonylmutase (EC 5.4.99.2), encoded by pach:PAGK_1533 or pak:HMPREF0675_3661.
- L-Valine + 2-Oxoglutarate <-> 3-Methyl-2-oxobutanoate + L-Glutamate in the cytosol. Valine Transaminase (EC 2.6.1.42, 2.6.1.6), encoded by pak:HMPREF0675_4416.
- L-Isoleucine + 2-Oxoglutarate <-> 3MOP + L-Glutamate in the cytosol. Isoleucine Transaminase (EC 2.6.1.42), encoded by pak:HMPREF0675_4416.
- L-Leucine + 2-Oxoglutarate <-> 4MOP + L-Glutamate in the cytosol. BRANCHED-CHAINAMINOTRANSFERLEU-RXN (EC 2.6.1.42, 2.6.1.6, 2.6.1.67), encoded by pak:HMPREF0675_4416.
- TPP + H+ + 4MOP <-> 3-Methyl-1-hydroxybutyl-TPP + CO2 in the cytosol. 3-methyl-2-oxobutanoate dehydrogenase, 4-Methyl-2-oxopentanoate transforming (EC 1.2.4.4), encoded by sta:STHERM_c19760.
- TPP + H+ + 3MOP <-> 2-Methyl-1-hydroxybutyl-TPP + CO2 in the cytosol. 3-methyl-2-oxobutanoate dehydrogenase, 3-Methyl-2-oxopentanoate transforming (EC 1.2.4.4), encoded by sta:STHERM_c19760.
- TPP + H+ + 3-Methyl-2-oxobutanoate <-> CO2 + 2-Methyl-1-hydroxypropyl-TPP in the cytosol. 3-methyl-2-oxobutanoate dehydrogenase (EC 1.2.4.4), encoded by sta:STHERM_c19760.
- 2-Methyl-1-hydroxypropyl-TPP + Lipoamide <-> TPP + S-(2-Methylpropionyl)-dihydrolipoamide in the cytosol. 3-methyl-2-oxobutanoate dehydrogenase, 2-Methyl-1-hydroxypropyl-ThPP transforming (EC 1.2.4.4), encoded by sta:STHERM_c19760.

Genes: pach:PAGK_1648, pak:HMPREF0675_4759, pak:HMPREF0675_3499, pak:HMPREF0675_4955, dex:HWD60_13890, sld:T261_0279, pach:PAGK_1533, pak:HMPREF0675_3661, pak:HMPREF0675_4416, pak:HMPREF0675_4166, sta:STHERM_c19760